KBase model GCF_000166395.1: Ubiquinone and other terpenoid-quinone biosynthesis
Organism: Leadbetterella byssophila DSM 17132
15 reactions and 14 genes.
The model file names no subsystems; reactions are grouped by the subsystem or pathway that their identifiers have in BiGG, VMH, KEGG or MetaCyc, so a group may be only a fragment of its pathway.

reaction | equation | compartment | EC | gene rule | PMID
rxn00527_c0: L-Tyrosine:2-oxoglutarate aminotransferase | 2-Oxoglutarate + L-Tyrosine ⇌ L-Glutamate + p-hydroxyphenylpyruvate | cytosol | 2.6.1.1, 2.6.1.5, 2.6.1.57 | (LBYS_RS13675 and LBYS_RS05350 and LBYS_RS09920 and LBYS_RS13150 and LBYS_RS05390 and LBYS_RS07955) or LBYS_RS03620 | -
rxn01827_c0: 4-Hydroxyphenylpyruvate:oxygen oxidoreductase (hydroxylating,decarboxylating) | O2 + p-hydroxyphenylpyruvate ⇌ CO2 + Homogentisate | cytosol | 1.13.11.27 | LBYS_RS17485 | -
rxn01258_c0: Chorismate hydroxymutase | Chorismate ⇌ Isochorismate | cytosol | 5.4.4.2, 5.4.99.6 | LBYS_RS03700 | -
rxn11702_c0: 2-succinyl-5-enolpyruvyl-6-hydroxy-3-cyclohexene-1-carboxylate synthase | 2-Oxoglutarate + H+ + Isochorismate → CO2 + 2-Succinyl-5-enolpyruvyl-6-hydroxy-3-cyclohexene-1-carboxylate | cytosol | 2.2.1.9 | LBYS_RS14395 and LBYS_RS12215 | -
rxn11703_c0: 2-succinyl-6-hydroxy-2,4-cyclohexadiene-1-carboxylate synthase | 2-Succinyl-5-enolpyruvyl-6-hydroxy-3-cyclohexene-1-carboxylate → Pyruvate + SHCHC | cytosol | 4.2.99.20 | - | -
rxn02832_c0: (1R,6R)-6-hydroxy-2-succinylcyclohexa-2,4-diene-1-carboxylate hydrolyase (2-succinylbenzoate-forming) | SHCHC → H2O + Succinylbenzoate | cytosol | 4.2.1.113 | LBYS_RS03630 | -
rxn02831_c0: O-Succinylbenzoate:CoA ligase (AMP-forming) | ATP + CoA + Succinylbenzoate → PPi + AMP + H+ + Succinylbenzoyl-CoA | cytosol | 6.2.1.26 | LBYS_RS06595 | -
rxn02898_c0: O-Succinylbenzoyl-CoA 1,4-dihydroxy-2-naphthoate-lyase | Succinylbenzoyl-CoA → CoA + 1-4-Dihydroxy-2-naphthoate | cytosol | 4.1.3.36 | LBYS_RS14250 | -
rxn05024_c0: 4-(2-carboxyphenyl)-4-oxobutanoyl-CoA dehydratase (cyclizing) | H+ + Succinylbenzoyl-CoA → H2O + 1,4-Dihydroxy-2-naphthoyl-CoA | cytosol | 4.1.3.36 | LBYS_RS14250 | -
rxn03893_c0: all-trans-octaprenyl-diphosphate:4-hydroxybenzoate 3-octaprenyltransferase | 4-Hydroxybenzoate + Farnesylfarnesylgeraniol → PPi + H+ + 3-Octaprenyl-4-hydroxybenzoate | cytosol | 2.5.1.-, 2.5.1.39 | - | -
rxn03393_c0: 3-octaprenyl-4-hydroxybenzoate carboxy-lyase | H+ + 3-Octaprenyl-4-hydroxybenzoate → CO2 + 2-Octaprenylphenol | cytosol | 4.1.1.- | - | -
rxn03397_c0 | S-Adenosyl-L-methionine + 2-Octaprenyl-6-methoxy-1,4-benzoquinone → S-Adenosyl-homocysteine + H+ + 2-Octaprenyl-3-methyl-6-methoxy-1,4-benzoquinone | cytosol | 2.1.1.201 | - | -
rxn04139_c0: 2-Octaprenyl-3-methyl-6-methoxy-1,4-benzoquinone ,NADPH2:oxygen oxidoreductase | NADPH + O2 + H+ + 2-Octaprenyl-3-methyl-6-methoxy-1,4-benzoquinone → H2O + NADP + 2-Octaprenyl-3-methyl-5-hydroxy-6-methoxy-1,4-benzoquinone | cytosol | 1.14.13.- | - | -
rxn11946_c0: 3-demethylubiquinone-9 3-o-methyltransferase | S-Adenosyl-L-methionine + 2-Octaprenyl-3-methyl-5-hydroxy-6-methoxy-1,4-benzoquinone → S-Adenosyl-homocysteine + H+ + Ubiquinone-8 | cytosol | 2.1.1.64 | - | -
rxn03395_c0: S-adenosyl-L-methionine:3-(all-trans-octaprenyl)benzene-1,2-diol 2-O-methyltransferase | S-Adenosyl-L-methionine + 2-Octaprenyl-6-hydroxyphenol → S-Adenosyl-homocysteine + H+ + 2-Octaprenyl-6-methoxyphenol | cytosol | 2.1.1.222 | - | -